A KEGG organism pathway
Organism: Verrucomicrobia bacterium IMCC26134 (Prokaryotes > Bacteria > Verrucomicrobiota > unclassified Verrucomicrobia)
Projected from a reference pathway through KEGG orthologs, so not all of it need apply to this organism.

## Reactions
  Daidzin => Daidzein. Daidzin + H2O <=> Daidzein + beta-D-Glucose (R13051, EC 3.2.1.21). Catalysed by beta-glucosidase: IMCC26134_08415, IMCC26134_12475; beta-glucosidase: IMCC26134_09055.
  Genistin => Genistein. Genistin + H2O <=> Genistein + beta-D-Glucose (R13052, EC 3.2.1.21). Catalysed by beta-glucosidase: IMCC26134_08415, IMCC26134_12475; beta-glucosidase: IMCC26134_09055.
  Rutin => Isoquercitrin. Rutin + H2O <=> Isoquercitrin + beta-L-Rhamnose (R13063, EC 3.2.1.40). Catalysed by alpha-L-rhamnosidase: IMCC26134_02000, IMCC26134_04340, IMCC26134_08560.
  Isoquercitrin => Quercetin. Isoquercitrin + H2O <=> Quercetin + beta-D-Glucose (R13065, EC 3.2.1.21). Catalysed by beta-glucosidase: IMCC26134_08415, IMCC26134_12475; beta-glucosidase: IMCC26134_09055.
  Naringin => Naringenin 7-O-beta-D-glucoside. Naringin + H2O <=> Naringenin 7-O-beta-D-glucoside + beta-L-Rhamnose (R13064, EC 3.2.1.40). Catalysed by alpha-L-rhamnosidase: IMCC26134_02000, IMCC26134_04340, IMCC26134_08560.
  Naringenin 7-O-beta-D-glucoside => Naringenin. Naringenin 7-O-beta-D-glucoside + H2O <=> Naringenin + beta-D-Glucose (R13081, EC 3.2.1.21). Catalysed by beta-glucosidase: IMCC26134_08415, IMCC26134_12475; beta-glucosidase: IMCC26134_09055.

The pathway described above: Degradation of flavonoids - Verrucomicrobia bacterium IMCC26134
KEGG pathway vba00946
Class: Metabolism > Biosynthesis of other secondary metabolites
